starch degradation in Arabidopsis thaliana
Subsystem of ArabidopsisCoreModel (ankueken/network_reduction_by_balanced_complexes), a genome-scale metabolic model of Arabidopsis thaliana. It holds 8 reactions and 10 genes.

- H2O, water + Starch, X+5 glucose units → Starch, X+3 glucose units + Maltose in the chloroplast. amylase (EC 3.2.1.1, 3.2.1.2), encoded by AMY3 and (BMY3 or BAM1 or BAM2 or CT-BMY or BAM5 or BAM6).
- Starch, X+1 glucose units + Maltose → Starch, X+2 glucose units + Glucose in the chloroplast. disproportionating enzyme (EC 2.4.1.25), encoded by DPE1 or DPE2.
- Starch, X+2 glucose units + Maltose → Starch, X+3 glucose units + Glucose in the chloroplast. disproportionating enzyme (EC 2.4.1.25), encoded by DPE1 or DPE2.
- H2O, water + Starch, X+3 glucose units → Starch, X+1 glucose units + Maltose in the chloroplast. amylase (EC 3.2.1.1, 3.2.1.2), encoded by AMY3 and (BMY3 or BAM1 or BAM2 or CT-BMY or BAM5 or BAM6).
- 2 Starch, X+3 glucose units → Starch, X+5 glucose units + Glucose in the chloroplast. disproportionating enzyme (EC 2.4.1.25), encoded by DPE1 or DPE2.
- Orthophosphate + Starch, X+2 glucose units → Glucose 1-phosphate + Starch, X+1 glucose units in the chloroplast. (starch) phosphorylase (EC 3.2.1.1, 2.4.1.1), encoded by AMY3 and PHS2.
- Starch, X+1 glucose units + Maltose → Starch, X+2 glucose units + Glucose in the cytosol. disproportionating enzyme (EC 2.4.1.25), encoded by DPE1 or DPE2.
- Starch, X+2 glucose units + Orthophosphate → Starch, X+1 glucose units + Glucose 1-phosphate in the cytosol. (starch) phosphorylase (EC 2.4.1.1), encoded by PHS2.